One subsystem of Lactobacillus rapi DSM 19907 = JCM 15042 (Tjmoutinho/Lactobacillus), a genome-scale metabolic model of Lentilactobacillus rapi DSM 19907 = JCM 15042: 14 reactions and 19 genes.
The model file names no subsystems; reactions are grouped by the subsystem or pathway that their identifiers have in BiGG, VMH, KEGG or MetaCyc, so a group may be only a fragment of its pathway.

1. ATP:D-ribulose 5-phosphotransferase, EC 2.7.1.16, 2.7.1.47
   ATP + D-Ribulose <-> ADP + H+ + D-Ribulose5-phosphate  (cytosol)
   Genes: 1423795_._5_._peg_._1928 or 1423795_._5_._peg_._2471

2. D-xylose aldose-ketose-isomerase, EC 5.3.1.5
   Xylose <-> D-Lyxulose  (cytosol)
   Genes: 1423795_._5_._peg_._1442 or 1423795_._5_._peg_._608

3. ATP:D-xylulose 5-phosphotransferase, EC 2.7.1.17
   ATP + D-Lyxulose <-> ADP + H+ + D-Xylulose5-phosphate  (cytosol)
   Genes: 1423795_._5_._peg_._1444

4. L-ribulose-5-phosphate 4-epimerase, EC 5.1.3.4
   L-ribulose-5-phosphate <-> D-Xylulose5-phosphate  (cytosol)
   Genes: 1423795_._5_._peg_._1929

5. UTP:alpha-D-glucose-1-phosphate uridylyltransferase, EC 2.7.7.9
   UTP + Glucose-1-phosphate <-> PPi + UDP-glucose  (cytosol)
   Genes: 1423795_._5_._peg_._2281

6. D-Galacturonate aldose-ketose-isomerase, EC 5.3.1.12
   D-Galacturonate <-> D-Tagaturonate  (cytosol)
   Genes: 1423795_._5_._peg_._1210 or 1423795_._5_._peg_._1228

7. D-Mannonate:NAD+ 5-oxidoreductase, EC 1.1.1.57
   NAD + D-Mannonate <-> NADH + H+ + D-Fructuronate  (cytosol)
   Genes: 1423795_._5_._peg_._1229

8. D-glucuronate aldose-ketose-isomerase, EC 5.3.1.12
   Glucuronate <-> D-Fructuronate  (cytosol)
   Genes: 1423795_._5_._peg_._1210 or 1423795_._5_._peg_._1228

9. L-Arabitol:NADP+ 1-oxidoreductase, EC 1.1.1.21
   NADP + L-Lyxitol <-> NADPH + H+ + L-Arabinose  (cytosol)
   Genes: 1423795_._5_._peg_._1194 or 1423795_._5_._peg_._1920 or 1423795_._5_._peg_._2467

10. L-Arabinose aldose-ketose-isomerase, EC 5.3.1.4
   L-Arabinose <-> L-Ribulose  (cytosol)
   Genes: 1423795_._5_._peg_._1196 or 1423795_._5_._peg_._1369

11. ATP:L-ribulose 5-phosphotransferase, EC 2.7.1.16
   ATP + L-Ribulose <-> ADP + H+ + L-ribulose-5-phosphate  (cytosol)
   Genes: 1423795_._5_._peg_._1928

12. D-mannonate hydro-lyase, EC 4.2.1.8
   D-Mannonate -> H2O + 2-keto-3-deoxygluconate  (cytosol)
   Genes: 1423795_._5_._peg_._994

13. 2-Dehydro-3-deoxy-D-gluconate:NAD+ 5-oxidoreductase, EC 1.1.1.125, 1.1.1.127
   NAD + 2-keto-3-deoxygluconate <-> NADH + H+ + 2,5-Diketo-3-deoxy-D-gluconate  (cytosol)
   Genes: 1423795_._5_._peg_._1156 or 1423795_._5_._peg_._1156

14. L-xylulose 1-phosphate glycolaldehyde-lyase (glycerone-phosphate-forming), EC 4.1.2.19
   L-Xylulose 1-phosphate <-> Glycerone-phosphate + Glycolaldehyde  (cytosol)
   Genes: 1423795_._5_._peg_._1334 or 1423795_._5_._peg_._1968

Genes: 1423795_._5_._peg_._1444, 1423795_._5_._peg_._1929, 1423795_._5_._peg_._1928, 1423795_._5_._peg_._2471, 1423795_._5_._peg_._1196, 1423795_._5_._peg_._1369, 1423795_._5_._peg_._1442, 1423795_._5_._peg_._608, 1423795_._5_._peg_._2281, 1423795_._5_._peg_._1156, 1423795_._5_._peg_._1210, 1423795_._5_._peg_._1228, 1423795_._5_._peg_._1229, 1423795_._5_._peg_._1194, 1423795_._5_._peg_._1920, 1423795_._5_._peg_._2467, 1423795_._5_._peg_._994, 1423795_._5_._peg_._1334, 1423795_._5_._peg_._1968

Subsystem: Pentose and glucuronate interconversions